Biotin metabolism in Klebsiella pneumoniae PR04
Subsystem of AGORA2 Klebsiella pneumoniae PR04, a genome-scale metabolic model of Klebsiella pneumoniae PR04, version 2.01. It holds 17 reactions and 11 genes.
Reactions are grouped by the subsystem they have in other AGORA2 strains.

reaction | equation | compartment | EC | gene rule | PMID
8-amino-7-oxononanoate synthase | L-alanine + H+ + Pimeloyl-CoA <=> 8-Amino-7-oxononanoate + CO2 + CoA | cytoplasm | 2.3.1.47 | - | -
adenosylmethionine-8-amino-7-oxononanoate transaminase | 8-Amino-7-oxononanoate + S-Adenosyl-L-methionine <=> S-Adenosyl-4-methylthio-2-oxobutanoate + 7,8-Diaminononanoate | cytoplasm | 2.6.1.62 | 1279040.3.3651.peg | -
dethiobiotin synthase | ATP + CO2 + 7,8-Diaminononanoate => ADP + Dethiobiotin + 3 H+ + phosphate | cytoplasm | 6.3.3.3 | 1279040.3.3655.peg or 1279040.3.5082.peg | -
Biotin synthase | S-Adenosyl-L-methionine + Dethiobiotin + Sulfur => Biotin + 5-Deoxyadenosine + H+ + L-methionine | cytoplasm | 2.8.1.6 | 1279040.3.3652.peg | -
Biotin-amide amidohydrolase | Biotin amide + H2O <=> Biotin + Ammonium | cytoplasm | - | WP_019705783.1 or G421_RS17965 | -
biotin-carboxyl-carrier-protein:carbon-dioxide ligase (ADP-forming) | Holocarboxylase (biotin covalent bound to Lys residue of apoC) + ATP + Bicarbonate => ADP + Carboxybiotin-carboxyl-carrier protein + H+ + phosphate | cytoplasm | - | (unknown gene and G421_RS03580 and G421_RS26340 and G421_RS03585) or WP_004143002.1 | -
Biotinidase (Biotin) | Biocytin + H2O => Biotin + L-lysine | cytoplasm | 3.5.1.12 | G421_RS17965 or WP_019705783.1 | -
Malonyl-CoA methyltransferase BioC | S-Adenosyl-L-methionine + Malonyl-CoA => S-Adenosyl-L-homocysteine + Malonyl-CoA methyl ester | cytoplasm | 2.1.1.197 | - | -
Malonyl-CoA condensation catalyzed by FabH | H+ + Malonyl-[acyl-carrier protein] + Malonyl-CoA methyl ester => 3-ketoglutaryl-ACP methyl ester + CO2 + CoA | cytoplasm | - | - | -
3-ketoacyl-ACP-reductase (FabG) | 3-ketoglutaryl-ACP methyl ester + H+ + NADPH => 3-hydroxyglutaryl-ACP methyl ester + NADP+ | cytoplasm | - | - | -
3-hydroxyacyl-ACP-dehydratase (FabZ) | 3-hydroxyglutaryl-ACP methyl ester => Enoylglutaryl-ACP methyl ester + H2O | cytoplasm | - | - | -
Enoyl-ACP-reductase (FabI) | Enoylglutaryl-ACP methyl ester + H+ + NADPH => Glutaryl-ACP methyl ester + NADP+ | cytoplasm | - | - | -
Glutaryl-ACP condensation catalyzed by FabB or FabF | Glutaryl-ACP methyl ester + H+ + Malonyl-[acyl-carrier protein] => 3-ketopimeloyl-ACP methyl ester + acyl carrier protein + CO2 | cytoplasm | - | - | -
3-ketoacyl-ACP-reductase (FabG) | 3-ketopimeloyl-ACP methyl ester + H+ + NADPH => 3-hydroxypimeloyl-ACP methyl ester + NADP+ | cytoplasm | - | - | -
3-hydroxyacyl-ACP-dehydratase (FabZ) | 3-hydroxypimeloyl-ACP methyl ester => Enoylpimeloyl-ACP methyl ester + H2O | cytoplasm | - | - | -
Enoyl-ACP-reductase (FabI) | Enoylpimeloyl-ACP methyl ester + H+ + NADPH => NADP+ + Pimeloyl-ACP methyl ester | cytoplasm | - | - | -
Cleavage of ester from pimeloyl-ACP methyl ester (BioH) | H2O + Pimeloyl-ACP methyl ester => H+ + methanol + Pimeloyl-ACP | cytoplasm | 3.1.1.85 | 1279040.3.4266_4.peg | -

Genes: 1279040.3.3651.peg, WP_019705783.1, G421_RS17965, G421_RS03580, G421_RS26340, G421_RS03585, WP_004143002.1, 1279040.3.3652.peg, 1279040.3.3655.peg, 1279040.3.5082.peg, 1279040.3.4266_4.peg